One subsystem of recon (ImNotaGit/MTA), a genome-scale metabolic model of Homo sapiens: 21 reactions and 27 genes.

- H2O + Maltotriose => D-Glucose + Maltose in the lysosome. Maltodextrin glucosidase (maltotriose), lysosome (EC 3.2.1.20), encoded by GAA.
- H2O + Maltose => 2 D-Glucose in the lysosome. alpha-glucosidase, lysosomal (EC 3.2.1.20), encoded by GAA.
- H2O + Trehalose => 2 D-Glucose in the extracellular space. alpha,alpha-trehalase (EC 3.2.1.28), encoded by TREH.
- 8 H2O + starch, structure 1 (1,6-{7[1,4-Glc], 4[1,4-Glc]}) => 8 D-Glucose + starch, structure 2 (1,6-{2[1,4-Glc], [1,4-Glc]}) in the extracellular space. alpha-amylase, extracellular (strch1 -> strch2), encoded by (SLC3A2) or (AMY2B) or (AMY1C) or (AMY1A) or (AMY1B) or (SLC3A1 and SLC7A9) or (AMY1A) or (AMY2A).
- H2O + starch, structure 2 (1,6-{2[1,4-Glc], [1,4-Glc]}) => D-Glucose + Maltose in the extracellular space. oligo-1,6-glucosidase (strch2 ->strch3), extracellular, encoded by SI.
- H2O + Maltose => 2 D-Glucose in the extracellular space. alpha-glucosidase, extracellular (EC 3.2.1.20), encoded by MGAM.
- glycogen, structure 2 (glycogenin-1,6-{7[1,4-Glc], 4[1,4-Glc]}) + 8 H2O => 8 D-Glucose + glycogen, structure 4 (glycogenin-1,6-{2[1,4-Glc], [1,4-Glc]}) in the extracellular space. alpha-amylase, extracellular (glygn2 -> glygn4), encoded by (SLC3A2) or (AMY2B) or (AMY1C) or (AMY1A) or (AMY1B) or (SLC3A1 and SLC7A9) or (AMY1A) or (AMY2A).
- glycogen, structure 4 (glycogenin-1,6-{2[1,4-Glc], [1,4-Glc]}) + H2O => D-Glucose + glycogen, structure 5 (glycogenin-2[1,4-Glc]) in the extracellular space. oligo-1,6-glucosidase (glygn4 -> glygn5), extracellular, encoded by SI.
- glycogen, structure 5 (glycogenin-2[1,4-Glc]) + H2O => Tyr-194 of apo-glycogenin protein (primer for glycogen synthesis) + Maltose in the extracellular space. glucoamylase, extracellular (glygn5 -> malt), encoded by MGAM.
- H2O + Maltotriose => D-Glucose + Maltose in the cytosol. Maltodextrin glucosidase (maltotriose) (EC 3.2.1.20), encoded by GANC.
- H2O + Maltose => 2 D-Glucose in the cytosol. alpha-glucosidase (EC 3.2.1.20), encoded by GANC.
- H2O + Trehalose => 2 D-Glucose in the cytosol. alpha,alpha-trehalase (EC 3.2.1.28), encoded by PGGHG.
- H2O + UDPglucose => D-Glucose 1-phosphate + 2 H+ + UMP in the cytosol. UDPglucose pyrophosphohydrolase (EC 3.6.1.45, 3.6.1.8, 3.6.1.9), encoded by (ENPP1) or (ENPP3) or (ENPP2).
- H2O + 2 NAD+ + UDPglucose => 3 H+ + 2 NADH + UDP-D-glucuronate in the cytosol. UDPglucose 6-dehydrogenase (EC 1.1.1.22), encoded by UGDH.
- H2O + Maltotriose => D-Glucose + Maltose in the extracellular space. Maltodextrin glucosidase (maltotriose), extracellular (EC 3.2.1.20), encoded by MGAM.
- glycogen, structure 2 (glycogenin-1,6-{7[1,4-Glc], 4[1,4-Glc]}) + 3 Phosphate => phosphorylase-limit dextrin (glycogenin-1,6{4[1,4-Glc], 4[1,4-Glc]}) + 3 D-Glucose 1-phosphate in the cytosol. glycogen phosphorylase (glygn2 -> dxtrn), encoded by (PYGB) or (PYGM) or (PYGL).
- phosphorylase-limit dextrin (glycogenin-1,6{4[1,4-Glc], 4[1,4-Glc]}) + H2O => D-Glucose + glycogen, structure 3 (glycogenin-7[1,4-Glc]) in the cytosol. glycogen debranching enzyme, encoded by (AGL) or (AGL) or (AGL) or (AGL) or (AGL) or (AGL).
- glycogen, structure 3 (glycogenin-7[1,4-Glc]) + 7 H2O => Tyr-194 of apo-glycogenin protein (primer for glycogen synthesis) + 7 D-Glucose in the cytosol. glycogen phosphorylase (amyls -> glc-D), encoded by (PYGL) or (PYGM) or (PYGB).
- Tyr-194 of apo-glycogenin protein (primer for glycogen synthesis) + 8 UDPglucose => primed glycogenin (glycogenin-8[1,4-Glc]) + 8 H+ + 8 UDP in the cytosol. glycogenin self-glucosylation, encoded by (GYG2) and (GYS2) or (GYS2) and (GYG1) or (GYS1) and (GYG1) or (GYG2) and (GYS1).
- primed glycogenin (glycogenin-8[1,4-Glc]) + 3 UDPglucose => glycogen, structure 1 (glycogenin-11[1,4-Glc]) + 3 H+ + 3 UDP in the cytosol. glycogen synthase (ggn -> glygn1), encoded by (GYG2) and (GYS1) or (GYS2) and (GYG1) or (GYS1) and (GYG1) or (GYG2) and (GYS2).
- glycogen, structure 1 (glycogenin-11[1,4-Glc]) => glycogen, structure 2 (glycogenin-1,6-{7[1,4-Glc], 4[1,4-Glc]}) in the cytosol. 1,4-alpha-glucan branching enzyme (glygn1 -> glygn2), encoded by GBE1.

Genes: MGAM, GAA, PYGB, PYGM, PYGL, TREH, GBE1, SLC3A2, AMY2B, AMY1C, AMY1A, AMY1B, SLC3A1, SLC7A9, AMY2A, GYG2, GYS2, GYG1, GYS1, SI, AGL, GANC, PGGHG, ENPP1, ENPP3, ENPP2, UGDH

Subsystem: Starch and Sucrose Metabolism